Reactions with no subsystem in an organism or community that the file does not name
Subsystem of ModelinRefCondition_pgp183_6_9_12_c (bgoli/cbmpy-dev), a genome-scale metabolic model of an organism or community that the file does not name. It holds 47 reactions.

- 0.13211 Digalactosyl-diacylglycerol(n-C16) + 0.009757 Digalactosyl-diacylglycerol(n-C16_1) + 0.00226 Digalactosyl-diacylglycerol(n-C18_0) + 0.002953 Digalactosyl-diacylglycerol(n-C18_1) + 0.002953 Digalactosyl-diacylglycerol(n-C18_1) + 0.033727 Digalactosyl-diacylglycerol(n-C18_2) + 0.073361 Digalactosyl-diacylglycerol(n-C18_3) + 0.000963 Digalactosyl-diacylglycerol(n-C18_3) + 0.00398 Digalactosyl-diacylglycerol(n-C18_4) + 0.192938 1,2-Diacyl-3-beta-D-galactosyl-sn-glycerol (n-C16) + 0.01123 1,2-Diacyl-3-beta-D-galactosyl-sn-glycerol (n-C16_1) + 0.000497 1,2-Diacyl-3-beta-D-galactosyl-sn-glycerol (n-C18_0) + 0.004602 1,2-Diacyl-3-beta-D-galactosyl-sn-glycerol (n-C18_1) + 0.004602 1,2-Diacyl-3-beta-D-galactosyl-sn-glycerol (n-C18_1) + 0.061434 1,2-Diacyl-3-beta-D-galactosyl-sn-glycerol (n-C18_2) + 0.091587 1,2-Diacyl-3-beta-D-galactosyl-sn-glycerol (n-C18_3) + 0.00046 1,2-Diacyl-3-beta-D-galactosyl-sn-glycerol (n-C18_3) + 0.002761 1,2-Diacyl-3-beta-D-galactosyl-sn-glycerol (n-C18_4) + 0.05087 Phosphatidylglycerol (dihexadecanoyl, n-C16_0) + 0.000867 Phosphatidylglycerol (dihexadec-9-enoyl, n-C16_1) + 0.001744 Phosphatidylglycerol (dioctadecanoyl, n-C18_0) + 0.003246 Phosphatidylglycerol (dioctadec-9-enoyl, n-C18_1) + 0.003246 Phosphatidylglycerol (dioctadec-enoyl, n-C18_1) + 0.032967 Phosphatidylglycerol (dioctadec-9-12-dienoyl, n-C18_2) + 6e-06 Phosphatidylglycerol (dioctadec-6-9-12-trienoyl, n-C18_3) + 0.008236 Phosphatidylglycerol (dioctadec-9-12-15-trienoyl, n-C18_3) + 6e-06 Phosphatidylglycerol (dioctadec-6-9-12-15-tetraenoyl, n-C18_4) + 0.151958 Sulfoquinovosyldiacylglycerol (n-C16_0) + 0.017555 Sulfoquinovosyldiacylglycerol (n-C16_1) + 0.003336 Sulfoquinovosyldiacylglycerol (n-C18_0) + 0.01952 Sulfoquinovosyldiacylglycerol (n-C18_1) + 0.01952 Sulfoquinovosyldiacylglycerol (n-C18_1) + 0.051887 Sulfoquinovosyldiacylglycerol (n-C18_2) + 0.001606 Sulfoquinovosyldiacylglycerol (n-C18_3) + 0.002224 Sulfoquinovosyldiacylglycerol (n-C18_3) + 6e-06 Sulfoquinovosyldiacylglycerol (n-C18_4) => Biomass Lipid in the cytosol. BiomassLipid, no gene assigned.
- 4.60008 Biomass Protein [cytosol] + 0.100827 Biomass DNA [cytosol] + 0.530238 Biomass RNA [cytosol] + 0.025228 Biomass Peptidoglycan [periplasm] + 0.025228 Biomass LPS [cytosol] + 0.157195 Biomass Lipid [cytosol] + 0.0684302 Biomass Soluble Pool [cytosol] + 0.232742 Biomass Ion [cytosol] + 0.0109472 Biomass Pigment [cytosol] + 16.8801 ATP [cytosol] + 12.28 H2O [cytosol] => 16.8801 ADP [cytosol] + 16.8801 H+ [cytosol] + 16.8725 Phosphate [cytosol]. BiomassMixo, no gene assigned.
- 4.60008 Biomass Protein [cytosol] + 0.100827 Biomass DNA [cytosol] + 0.530238 Biomass RNA [cytosol] + 0.025228 Biomass Peptidoglycan [periplasm] + 0.025228 Biomass LPS [cytosol] + 0.157195 Biomass Lipid [cytosol] + 0.0684302 Biomass Soluble Pool [cytosol] + 0.232742 Biomass Ion [cytosol] + 0.0109472 Biomass Pigment [cytosol] + 17.7001 ATP [cytosol] + 13.1 H2O [cytosol] => 17.7001 ADP [cytosol] + 17.7001 H+ [cytosol] + 17.6925 Phosphate [cytosol]. BiomassHetero, no gene assigned.
- 4.60008 Biomass Protein [cytosol] + 0.100827 Biomass DNA [cytosol] + 0.530238 Biomass RNA [cytosol] + 0.025228 Biomass Peptidoglycan [periplasm] + 0.025228 Biomass LPS [cytosol] + 0.157195 Biomass Lipid [cytosol] + 0.0684302 Biomass Soluble Pool [cytosol] + 0.232742 Biomass Ion [cytosol] + 0.0109472 Biomass Pigment [cytosol] + 0.21031 Biomass Glycogen [cytosol] + 31.8401 ATP [cytosol] + 27.24 H2O [cytosol] => 31.8401 ADP [cytosol] + 31.8401 H+ [cytosol] + 31.8325 Phosphate [cytosol]. BiomassAuto, no gene assigned.
- Glycogen => Biomass Glycogen in the cytosol. BiomassGlycogen, no gene assigned.
- S-Adenosyl-L-methionine + DNA => H+ + S-Adenosyl-L-homocysteine + DNA 5-methylcytosine in the cytosol. DNA (cytosine-5-)-methyltransferase, no gene assigned.
- H+ + NADH + Hydroxypyruvate => NAD+ + (R)-Glycerate in the cytosol. hydroxypyruvate reductase (NADH), no gene assigned.
- NAD+ + H2O + Acetaldehyde <=> 2 H+ + NADH + Acetate in the cytosol. aldehyde dehydrogenase (acetaldehyde, NAD), no gene assigned.
- L-Glutamate + N2-Acetyl-L-ornithine <=> N-Acetyl-L-glutamate + Ornithine in the cytosol. ornithine transacetylase reversible, no gene assigned.
- dTDPglucose <=> dTDPgalactose in the cytosol. MNXR6118, no gene assigned.
- CTP + D-Glucose 1-phosphate + H+ => CDPglucose + Diphosphate in the cytosol. MNXR33817, no gene assigned.
- H+ + NADPH + (S)-2-Acetolactate => NADP+ + (R)-2,3-Dihydroxy-3-methylbutanoate in the cytosol. acetohydroxy acid isomeroreductase, no gene assigned.
- ATP + Acetyl-CoA + Bicarbonate <=> ADP + H+ + Malonyl-CoA + Phosphate in the cytosol. acetyl-CoA carboxylase, reversible reaction, no gene assigned.
- 0.309673 Chlorophyll a + 0.0032588 5-Methyltetrahydrofolate + 0.000782257 Undecaprenyl diphosphate + 0.0985574 Spermidine + 0.0240303 Phylloquinone + 0.00143602 Succinyl-CoA + 0.00326318 5,10-Methylenetetrahydrofolate + 0.0032588 Reduced glutathione + 0.0032588 Heme O + 0.0032588 Heme A + 0.00326362 Protoheme + 0.00326318 FAD + 0.0032588 S-Adenosyl-L-methionine + 0.000652738 NADH + 0.0261098 NAD+ + 0.0048955 NADPH + 0.00163188 NADP+ + 0.00407715 Acetyl-CoA + 0.000456918 Malonyl-CoA + 0.00244775 CoA + 0.00326362 Riboflavin + 0.0032588 Adenosylcobalamin + 0.486189 Putrescine + 0.0032588 10-Formyltetrahydrofolate + 0.00326362 5,6,7,8-Tetrahydrofolate + 0.0032588 chorismate => Biomass Soluble Pool in the cytosol. BiomassSolubleP, no gene assigned.
- 2 Acetyl-CoA => Acetoacetyl-CoA + CoA in the cytosol. B-ketotiolase, no gene assigned.
- ATP + Thiamin monophosphate <=> ADP + Thiamine diphosphate in the cytosol. thiamine-phosphate kinase, no gene assigned.
- 5-Guanidino-2-oxopentanoate => 4-Guanidinobutanal + CO2 in the cytosol. MNXR7081, no gene assigned.
- 1-(5-Phosphoribosyl)-5-[(5-phosphoribosylamino)methylideneamino]imidazole-4-carboxamide => 5-[(5-phospho-1-deoxyribulos-1-ylamino)methylideneamino]-1-(5-phosphoribosyl)imidazole-4-carboxamide in the cytosol. 1-(5-phosphoribosyl)-5-[(5-phosphoribosylamino)methylideneamino)imidazole-4-carboxamide isomerase (irreversible), no gene assigned.
- 2 H+ + 2 Reduced ferredoxin + Oxidized thioredoxin => 2 Oxidized ferredoxin + Reduced thioredoxin in the cytosol. ferredoxin_thioredoxin reductase (EC 1.8.7.2), no gene assigned.
- R-Acetoin + NADPH + H+ <=> NADP+ + butane-2,3-diol in the cytosol. 23BDD, no gene assigned.
- H+ + NADPH + (S)-2-Aceto-2-hydroxybutanoate => NADP+ + (R)-2,3-Dihydroxy-3-methylpentanoate in the cytosol. ketol-acid reductoisomerase (2-Aceto-2-hydroxybutanoate), no gene assigned.
- 5,10-Methenyltetrahydrofolate + N1-(5-Phospho-D-ribosyl)glycinamide + H2O => 2 H+ + 5,6,7,8-Tetrahydrofolate + N2-Formyl-N1-(5-phospho-D-ribosyl)glycinamide in the cytosol. MNXR15637, no gene assigned.
- H2O + L-Glutamate + H+ + 2,3,4,5-Tetrahydrodipicolinate => LL-2,6-Diaminoheptanedioate + 2-Oxoglutarate in the cytosol. MNXR33992, no gene assigned.
- Citrate <=> H2O + cis-Aconitate in the cytosol. ACONT1, no gene assigned.
- cis-Aconitate + H2O <=> Isocitrate in the cytosol. ACONT2, no gene assigned.
- H+ + NADPH + 3-Dehydroshikimate => NADP+ + Shikimate in the cytosol. shikimate dehydrogenase, no gene assigned.
- NAD+ + Glycolate => H+ + NADH + Glyoxylate in the cytosol. Glycolate oxidase (nadh), no gene assigned.
- L-Alanine + Glyoxylate <=> Pyruvate + Glycine in the cytosol. serine-glyoxilate aminotransferase(2), no gene assigned.
- 0.0849442 L-Alanine + 0.050423 L-Arginine + 0.0405602 L-Asparagine + 0.050323 L-Aspartate + 0.00996374 L-Cysteine + 0.0556556 L-Glutamine + 0.0605881 L-Glutamate + 0.0738726 Glycine + 0.018619 L-Histidine + 0.0628011 L-Isoleucine + 0.114131 L-Leucine + 0.0418688 L-Lysine + 0.0196255 L-Methionine + 0.040158 L-Phenylalanine + 0.0513274 L-Proline + 0.0580707 L-Serine + 0.0549512 L-Threonine + 0.0154991 L-Tryptophan + 0.0291865 L-Tyrosine + 0.0674315 L-Valine + 4.32 ATP + 4.32 H2O => 4.32 ADP + 4.32 Phosphate + 4.32 H+ + Biomass Protein in the cytosol. BiomassProtein, no gene assigned.
- H+ + NADH + Pyruvate + Ammonium => NAD+ + H2O + L-Alanine in the cytosol. L-alanine dehydrogenase, no gene assigned.
- acyl carrier protein + Acetyl-CoA <=> CoA + Acetyl-ACP in the cytosol. Acetyl-CoA ACP transacylase, no gene assigned.
- D-Glucose 6-phosphate <=> D-Fructose 6-phosphate in the cytosol. Glucose-6-phosphate isomerase (2), no gene assigned.
- H+ + NADPH + Protochlorophyllide => NADP+ + Chlorophyllide a in the cytosol. protochlorophyllide oxidoreductase, no gene assigned.
- 0.726986 potassium + 0.0488094 Ammonium + 0.0325395 magnesium + 0.0193863 Calcium + 0.0292857 Fe2+ + 0.0292857 Fe3+ + 0.0129242 Cu2+ + 0.0130144 Mn2+ + 0.0130157 Molybdate + 0.0130157 Co2+ + 0.0129242 Zinc + 0.0162712 Sulfate + 0.0162712 Phosphate + 0.0162712 Sodium => Biomass Ion in the cytosol. BiomassIon, no gene assigned.
- O2 + (S)-Dihydroorotate <=> Hydrogen peroxide + Orotate in the cytosol. dihydoorotic acid dehydrogenase, no gene assigned.
- ATP + L-Threonine => ADP + H+ + L-Threonine O-3-phosphate in the cytosol. threonine-phosphate synthase, no gene assigned.
- Phosphoenolpyruvate + Shikimate 5-phosphate => Phosphate + 5-O-(1-Carboxyvinyl)-3-phosphoshikimate in the cytosol. 3-phosphoshikimate 1-carboxyvinyltransferase, irreversible, no gene assigned.
- 0.260952 dATP + 0.23825 dCTP + 0.238944 dGTP + 0.261854 dTTP + 3.36 ATP + 3.36 H2O => 3.36 ADP + 3.36 Phosphate + 3.36 H+ + Diphosphate + Biomass DNA in the cytosol. BiomassDNA, no gene assigned.
- H2O + L-Arginine => Ammonium + L-Citrulline in the cytosol. L-Arginine deiminase, no gene assigned.
- 2.66686 ATP + 0.259035 UTP + 0.234046 CTP + 0.250058 GTP + 2.41 H2O => 2.41 ADP + 2.41 Phosphate + 2.41 H+ + Diphosphate + Biomass RNA in the cytosol. BiomassRNA, no gene assigned.
- Hydrogen sulfide + O Acetyl L homoserine => H+ + Acetate + L-Homocysteine in the cytosol. O-Acetyl-L-homoserine acetate-lyase (adding methanethiol), no gene assigned.
- Lipid A Disaccharide => Biomass LPS in the cytosol. BiomassLPS, no gene assigned.
- NAD+ + 3-Hydroxy-2-methylpropanoate => H+ + NADH + (S)-Methylmalonate semialdehyde in the cytosol. 3-hydroxyisobutyrate dehydrogenase, no gene assigned.
- 0.147453 gamma-Carotene + 0.31261 beta-Carotene + 0.265419 Zeaxanthin + 0.230031 Echinenone + 0.00132253 gamma-Tocopherol + 0.0240463 alpha-Tocopherol + 0.0204399 delta-Tocopherol + 0.00132253 beta-Tocopherol => Biomass Pigment in the cytosol. BiomassPigment, no gene assigned.
- ATP + dAMP <=> ADP + dADP in the cytosol. deoxyadenylate kinase, no gene assigned.
- NAD+ + Phosphate + Glyceraldehyde 3-phosphate => H+ + NADH + 3-Phospho-D-glyceroyl phosphate in the cytosol. glyceraldehyde-3-phosphate dehydrogenase, no gene assigned.
- ATP + CO2 + 7,8-Diaminononanoate <=> ADP + 3 H+ + Phosphate + Dethiobiotin in the cytosol. dethiobiotin synthase, no gene assigned.